Model Exported from COBRA Toolbox (emilpaulitz/PCM): glycerophospholipid metabolism
Organism: an organism or community that the file does not name
8 reactions and 2 genes.

- H2O, water [cytosol] + [GP0101] PC(16:0/18:2(9Z,12Z)) [outerChloroplastEnvelopeMembrane] -> H+, proton [cytosol] + Choline [cytosol] + [GP1001] PA(16:0/18:2(9Z,12Z)), eukaryotic [outerChloroplastEnvelopeMembrane]. phospholipase D (EC 3.1.4.4), no gene assigned. KEGG R01310.
- H2O, water [cytosol] + [GP0101] PC(18:2(9Z,12Z)/18:2(9Z,12Z)) [outerChloroplastEnvelopeMembrane] -> H+, proton [cytosol] + Choline [cytosol] + [GP1001] PA(18:2(9Z,12Z)/18:2(9Z,12Z)) [outerChloroplastEnvelopeMembrane]. phospholipase D (EC 3.1.4.4), no gene assigned. KEGG R01310.
- H2O, water [cytosol] + [GP0101] PC(18:1(9Z)_18:2(9Z,12Z)) [outerChloroplastEnvelopeMembrane] -> H+, proton [cytosol] + Choline [cytosol] + [GP1001] PA(18:1(9Z)_18:2(9Z,12Z)) [outerChloroplastEnvelopeMembrane]. phospholipase D (EC 3.1.4.4), no gene assigned. KEGG R01310.
- Phosphatidate + CoA -> Acyl-CoA + 1-Acyl-sn-glycerol 3-phosphate in the chloroplast. acyl-CoA:1-acyl-sn-glycerol-3-phosphate 2-O-acyltransferase, encoded by ATBur_0_4G37710. Imported from aragem model, gpr from Uniprot
- Acyl-CoA + sn-Glycerol 3-phosphate -> 2 H+, proton + 1-Acyl-sn-glycerol 3-phosphate + CoA in the chloroplast. acyl-CoA:sn-glycerol-3-phosphate 1-O-acyltransferase, encoded by ATBur_0_1G38570.
- NADH + H+, proton + glycerone phosphate -> sn-Glycerol 3-phosphate + NAD+ in the chloroplast. sn-Glycerol-3-phosphate:NAD+ 2-oxidoreductase (EC 1.1.1.8), no gene assigned.
- 2 H+, proton + 1-Acyl-sn-glycerol 3-phosphate + CoA -> Acyl-CoA + sn-Glycerol 3-phosphate in the chloroplast. acyl-CoA:sn-glycerol-3-phosphate 1-O-acyltransferase (reversible), encoded by ATBur_0_1G38570.
- Adenosine 5-triphosphate + H+, proton + Ethanolamine -> Adenosine 5-diphosphate + Ethanolamine phosphate in the chloroplast. ATP:ethanolamine O-phosphotransferase, no gene assigned. Evidence and GPR from Uniprot or BRENDA